Transport, extracellular in Escherichia coli SE11 (part 2 of 2)
Subsystem of AGORA 1.03 Escherichia coli SE11, a genome-scale metabolic model of Escherichia coli SE11. It holds 250 reactions and 245 genes.

121. Glycyl-L-tyrosine transport via ABC system (GLYTYRabc)
   ATP [cytosol] + Glycyl-L-tyrosine [extracellular space] + H2O [cytosol] -> ADP [cytosol] + Glycyl-L-tyrosine [cytosol] + H+ [cytosol] + phosphate [cytosol]
   Genes: (6666666.59080.peg.1032 or 6666666.59080.peg.1733 or 6666666.59080.peg.4047) or 6666666.59080.peg.1445 or (6666666.59080.peg.1442 or 6666666.59080.peg.606) or 6666666.59080.peg.1446 or (6666666.59080.peg.1444 or 6666666.59080.peg.2636)

122. Glycine Reversible Transport via Proton Symport (GLYt2r)
   Glycine [extracellular space] + H+ [extracellular space] <-> Glycine [cytosol] + H+ [cytosol]
   Genes: 6666666.59080.peg.2149 or 6666666.59080.peg.4751 or 6666666.59080.peg.131

123. Guanosine Transport in via Proton Symport Reversible (GSNt2r)
   Guanosine [extracellular space] + H+ [extracellular space] <-> Guanosine [cytosol] + H+ [cytosol]
   Genes: 6666666.59080.peg.3452

124. H2O Transport via Diffusion (H2Ot)
   H2O [extracellular space] <-> H2O [cytosol]

125. h2s transport (diffusion) (H2St)
   Hydrogen sulfide [extracellular space] <-> Hydrogen sulfide [cytosol]

126. hydrogen transport (H2td)
   Hydrogen [cytosol] <-> Hydrogen [extracellular space]

127. Hexadecanoate transport via proton symport (HDCAt2)
   H+ [extracellular space] + Hexadecanoate (n-C16:0) [extracellular space] -> H+ [cytosol] + Hexadecanoate (n-C16:0) [cytosol]
   Genes: 6666666.59080.peg.2850

128. Fatty Acid Transport via Diffusion (HDCAtr)
   Hexadecanoate (n-C16:0) [extracellular space] <-> Hexadecanoate (n-C16:0) [cytosol]

129. hexanesulfonate transport via ABC system (HEXSabc)
   ATP [cytosol] + H2O [cytosol] + hexanesulfonate [extracellular space] -> ADP [cytosol] + H+ [cytosol] + hexanesulfonate [cytosol] + phosphate [cytosol]
   Genes: 6666666.59080.peg.1142 and 6666666.59080.peg.1140 and 6666666.59080.peg.1139

130. Mercury (Hg+2) ABC transporter (HG2abc)
   ATP [cytosol] + H2O [cytosol] + Hg2+ [cytosol] -> ADP [cytosol] + H+ [cytosol] + Hg2+ [extracellular space] + phosphate [cytosol]
   Genes: 6666666.59080.peg.646 or 6666666.59080.peg.3959

131. L-histidine transport via ABC system (HISabc), EC 3.6.3.21
   ATP [cytosol] + H2O [cytosol] + L-histidine [extracellular space] -> ADP [cytosol] + H+ [cytosol] + L-histidine [cytosol] + phosphate [cytosol]
   Genes: 6666666.59080.peg.2813 or 6666666.59080.peg.2811 or 6666666.59080.peg.2810 or 6666666.59080.peg.2812

132. 3- (3-Hydroxyphenyl)Propionate Transport via Proton Symport, Reversible into Caco 2 Cells (HPPPNte)
   3-(3-hydroxy-phenyl)propionate [extracellular space] + H+ [extracellular space] <-> 3-(3-hydroxy-phenyl)propionate [cytosol] + H+ [cytosol]

133. Hypoxanthine transport irreversible (HYXNti)
   Hypoxanthine [extracellular space] -> Hypoxanthine [cytosol]
   Genes: 6666666.59080.peg.4227 or 6666666.59080.peg.3361 or 6666666.59080.peg.4177

134. L-isoleucine transport via ABC system (ILEabc)
   ATP [cytosol] + H2O [cytosol] + L-isoleucine [extracellular space] -> ADP [cytosol] + H+ [cytosol] + L-isoleucine [cytosol] + phosphate [cytosol]
   Genes: (6666666.59080.peg.3950 or 6666666.59080.peg.3947) or 6666666.59080.peg.3945 or 6666666.59080.peg.3943 or 6666666.59080.peg.3944 or 6666666.59080.peg.3946

135. L-isoleucine reversible transport via proton symport (ILEt2r)
   H+ [extracellular space] + L-isoleucine [extracellular space] <-> H+ [cytosol] + L-isoleucine [cytosol]
   Genes: 6666666.59080.peg.558

136. Indole transport via proton symport, reversible (INDOLEt2r)
   H+ [extracellular space] + Indole [extracellular space] <-> H+ [cytosol] + Indole [cytosol]

137. Inosine Transport in via Proton Symport, Reversible (INSt2)
   H+ [extracellular space] + Inosine [extracellular space] <-> H+ [cytosol] + Inosine [cytosol]
   Genes: 6666666.59080.peg.2888 or 6666666.59080.peg.3452

138. isethionate transport via ABC system (ISETACabc)
   ATP [cytosol] + H2O [cytosol] + Isethionic acid [extracellular space] -> ADP [cytosol] + H+ [cytosol] + Isethionic acid [cytosol] + phosphate [cytosol]
   Genes: 6666666.59080.peg.1142 and 6666666.59080.peg.1140 and 6666666.59080.peg.1139

139. lactose transport via ABC system (import) (LCTSabc)
   ATP [cytosol] + H2O [cytosol] + Lactose [extracellular space] -> ADP [cytosol] + H+ [cytosol] + Lactose [cytosol] + phosphate [cytosol]

140. Lactose transport via proton symport (LCTSt)
   H+ [extracellular space] + Lactose [extracellular space] <-> H+ [cytosol] + Lactose [cytosol]
   Genes: 6666666.59080.peg.502

141. L-cysteate transport via ABC system (LCYSTabc)
   L-cysteate(1-) [extracellular space] + ATP [cytosol] + H2O [cytosol] -> L-cysteate(1-) [cytosol] + ADP [cytosol] + H+ [cytosol] + phosphate [cytosol]
   Genes: 6666666.59080.peg.1142 and 6666666.59080.peg.1140 and 6666666.59080.peg.1139

142. L-leucine transport via ABC system (LEUabc)
   ATP [cytosol] + H2O [cytosol] + L-leucine [extracellular space] -> ADP [cytosol] + H+ [cytosol] + L-leucine [cytosol] + phosphate [cytosol]
   Genes: (6666666.59080.peg.3950 or 6666666.59080.peg.3947) or 6666666.59080.peg.3945 or 6666666.59080.peg.3943 or 6666666.59080.peg.3944 or 6666666.59080.peg.3946

143. L-leucine reversible transport via proton symport (LEUt2r)
   H+ [extracellular space] + L-leucine [extracellular space] <-> H+ [cytosol] + L-leucine [cytosol]
   Genes: 6666666.59080.peg.558

144. L-Lactate Reversible Transport via Proton Symport (L_LACt2r)
   H+ [extracellular space] + (S)-lactate [extracellular space] <-> H+ [cytosol] + (S)-lactate [cytosol]
   Genes: 6666666.59080.peg.4114 or 6666666.59080.peg.3470

145. na1[c]/malate symporter (MALNAt)
   (S)-malate(2-) [extracellular space] + Sodium [extracellular space] <-> (S)-malate(2-) [cytosol] + Sodium [cytosol]
   Genes: 6666666.59080.peg.4948 or 6666666.59080.peg.969

146. maltohexaose transport via ABC system (MALTHXabc)
   ATP [cytosol] + H2O [cytosol] + Maltohexaose [extracellular space] -> ADP [cytosol] + H+ [cytosol] + Maltohexaose [cytosol] + phosphate [cytosol]
   Genes: 6666666.59080.peg.4559 or 6666666.59080.peg.4558 or 6666666.59080.peg.4557 or 6666666.59080.peg.4556 or (6666666.59080.peg.1783 or 6666666.59080.peg.4560 or 6666666.59080.peg.4233)

147. Maltotriose transport via ABC system (MALTTRabc), EC 3.6.3
   ATP [cytosol] + H2O [cytosol] + maltotriose [extracellular space] -> ADP [cytosol] + H+ [cytosol] + maltotriose [cytosol] + phosphate [cytosol]
   Genes: (6666666.59080.peg.1783 or 6666666.59080.peg.4560 or 6666666.59080.peg.4233) or (6666666.59080.peg.4557 and 6666666.59080.peg.4558 and 6666666.59080.peg.4559 and 6666666.59080.peg.4556)

148. maltose transport via ABC system (MALTabc), EC 3.6.3.19
   ATP [cytosol] + H2O [cytosol] + Maltose [extracellular space] -> ADP [cytosol] + H+ [cytosol] + Maltose [cytosol] + phosphate [cytosol]
   Genes: 6666666.59080.peg.4559 or (6666666.59080.peg.4557 and 6666666.59080.peg.4558 and 6666666.59080.peg.4556) or 6666666.59080.peg.1520 or (6666666.59080.peg.1783 or 6666666.59080.peg.4560 or 6666666.59080.peg.4233)

149. maltose transport via PEP:Pyr PTS (MALTpts)
   Maltose [extracellular space] + Phosphoenolpyruvate [cytosol] -> Maltose 6-phosphate [cytosol] + pyruvate [cytosol]
   Genes: (6666666.59080.peg.1783 or 6666666.59080.peg.4560 or 6666666.59080.peg.4233) or ((6666666.59080.peg.2907 or 6666666.59080.peg.4470 or 6666666.59080.peg.2879) and (6666666.59080.peg.4196 or 6666666.59080.peg.1909) and (6666666.59080.peg.4196 or 6666666.59080.peg.1909))

150. L malate transport in via proton symport (MALt2)
   H+ [extracellular space] + (S)-malate(2-) [extracellular space] -> H+ [cytosol] + (S)-malate(2-) [cytosol]
   Genes: 6666666.59080.peg.4948 or 6666666.59080.peg.969

151. Malate transport via proton symport (2 H) (MALt2_2)
   2 H+ [extracellular space] + (S)-malate(2-) [extracellular space] -> 2 H+ [cytosol] + (S)-malate(2-) [cytosol]
   Genes: 6666666.59080.peg.4024

152. Mannose-6-phosphate transport via phosphate antiport (MAN6Pt6_2)
   D-Mannose 6-phosphate [extracellular space] + 2 phosphate [cytosol] -> D-Mannose 6-phosphate [cytosol] + 2 phosphate [extracellular space]
   Genes: 6666666.59080.peg.4179

153. mannotriose transport via ABC transporter (MANTRabc)
   ATP [cytosol] + H2O [cytosol] + mannotriose (beta-1,4) [extracellular space] -> ADP [cytosol] + H+ [cytosol] + mannotriose (beta-1,4) [cytosol] + phosphate [cytosol]

154. mannose transport via ABC transporter (MANabc)
   ATP [cytosol] + H2O [cytosol] + D-Mannose [extracellular space] -> ADP [cytosol] + H+ [cytosol] + D-Mannose [cytosol] + phosphate [cytosol]

155. D-mannose transport via PEP:Pyr PTS (MANpts)
   D-Mannose [extracellular space] + Phosphoenolpyruvate [cytosol] -> D-Mannose 6-phosphate [cytosol] + pyruvate [cytosol]
   Genes: 6666666.59080.peg.2168 or (6666666.59080.peg.2166 and (6666666.59080.peg.2907 or 6666666.59080.peg.4470 or 6666666.59080.peg.2879) and 6666666.59080.peg.2167 and 6666666.59080.peg.2166)

156. Melibiose transport in via symport, reversible (MELIBt2r)
   H+ [extracellular space] + Melibiose [extracellular space] <-> H+ [cytosol] + Melibiose [cytosol]
   Genes: 6666666.59080.peg.4656

157. L-methionyl-L-alanine transport via ABC system (METALAabc)
   ATP [cytosol] + H2O [cytosol] + L-methionyl-L-alanine [extracellular space] -> ADP [cytosol] + H+ [cytosol] + L-methionyl-L-alanine [cytosol] + phosphate [cytosol]
   Genes: (6666666.59080.peg.1032 or 6666666.59080.peg.1733 or 6666666.59080.peg.4047) or 6666666.59080.peg.1445 or (6666666.59080.peg.1442 or 6666666.59080.peg.606) or 6666666.59080.peg.1446 or (6666666.59080.peg.1444 or 6666666.59080.peg.2636)

158. D-methionine transport via ABC system (METDabc)
   ATP [cytosol] + H2O [cytosol] + D-Methionine [extracellular space] -> ADP [cytosol] + H+ [cytosol] + D-Methionine [cytosol] + phosphate [cytosol]
   Genes: (6666666.59080.peg.4172 or 6666666.59080.peg.327) and 6666666.59080.peg.328

159. L-methionine S-oxide transport via ABC system (METSOX1abc)
   ATP [cytosol] + H2O [cytosol] + L-Methionine Sulfoxide [extracellular space] -> ADP [cytosol] + H+ [cytosol] + L-Methionine Sulfoxide [cytosol] + phosphate [cytosol]
   Genes: (6666666.59080.peg.4172 or 6666666.59080.peg.327) and 6666666.59080.peg.328

160. L-methionine-S-oxide reductase, reversible (METSOXR1r)
   L-Methionine Sulfoxide + Reduced thioredoxin <-> H2O + L-methionine + Oxidized thioredoxin  (cytosol)
   Genes: 6666666.59080.peg.4761

161. L-methionine R-oxide transport via ABC system (METSOX2abc)
   ATP [cytosol] + H2O [cytosol] + L-methionine-R-sulfoxide [extracellular space] -> ADP [cytosol] + H+ [cytosol] + L-methionine-R-sulfoxide [cytosol] + phosphate [cytosol]
   Genes: (6666666.59080.peg.4172 or 6666666.59080.peg.327) and 6666666.59080.peg.328

162. L-methionine transport via ABC system (METabc)
   ATP [cytosol] + H2O [cytosol] + L-methionine [extracellular space] -> ADP [cytosol] + H+ [cytosol] + L-methionine [cytosol] + phosphate [cytosol]
   Genes: (6666666.59080.peg.4172 or 6666666.59080.peg.327) and 6666666.59080.peg.328

163. mannitol transport via PEP:Pyr PTS (MNLpts)
   D-Mannitol [extracellular space] + Phosphoenolpyruvate [cytosol] -> D-Mannitol 1-phosphate [cytosol] + pyruvate [cytosol]
   Genes: 6666666.59080.peg.4106 and (6666666.59080.peg.2907 or 6666666.59080.peg.4470 or 6666666.59080.peg.2879) and (6666666.59080.peg.4106 or 6666666.59080.peg.3419) and (6666666.59080.peg.4106 or 6666666.59080.peg.3419)

164. manganese transport in via proton symport (MNt2)
   H+ [extracellular space] + Mn2+ [extracellular space] -> H+ [cytosol] + Mn2+ [cytosol]
   Genes: 6666666.59080.peg.2887

165. MOPS transport via ABC system (MOPSabc)
   ATP [cytosol] + H2O [cytosol] + 3-(n-Morpholino)Propanesulfonic Acid [extracellular space] -> ADP [cytosol] + H+ [cytosol] + 3-(n-Morpholino)Propanesulfonic Acid [cytosol] + phosphate [cytosol]
   Genes: 6666666.59080.peg.1142 and 6666666.59080.peg.1140 and 6666666.59080.peg.1139

166. methanesulfonate transport via ABC system (periplasm) (MSO3abc)
   ATP [cytosol] + H2O [cytosol] + methanesulfonate [extracellular space] -> ADP [cytosol] + H+ [cytosol] + methanesulfonate [cytosol] + phosphate [cytosol]
   Genes: 6666666.59080.peg.1142 and 6666666.59080.peg.1140 and 6666666.59080.peg.1139

167. Nicotinic acid transport by proton symport reversible (NACt2r)
   H+ [cytosol] + Nicotinate [cytosol] <-> H+ [extracellular space] + Nicotinate [extracellular space]

168. sodium transport out via proton antiport (NAt3)
   H+ [extracellular space] + Sodium [cytosol] -> H+ [cytosol] + Sodium [extracellular space]
   Genes: 6666666.59080.peg.139

169. Transport of Ammonium ion (NH4tb)
   Ammonium [extracellular space] <-> Ammonium [cytosol]
   Genes: 6666666.59080.peg.613

170. NMN permease (NMNP)
   NMN [extracellular space] -> NMN [cytosol]
   Genes: 6666666.59080.peg.949

171. nitrate transport in via proton symport (NO3t2)
   H+ [extracellular space] + Nitrate [extracellular space] -> H+ [cytosol] + Nitrate [cytosol]
   Genes: 6666666.59080.peg.1715 or 6666666.59080.peg.1426

172. O2 Transport (Diffusion) (O2t)
   O2 [extracellular space] <-> O2 [cytosol]

173. Octadecanoate transport via proton symport (OCDCAt2)
   H+ [extracellular space] + octadecanoate (n-C18:0) [extracellular space] -> H+ [cytosol] + octadecanoate (n-C18:0) [cytosol]
   Genes: 6666666.59080.peg.2850

174. Fatty Acid Transport via Diffusion (OCDCAtr)
   octadecanoate (n-C18:0) [extracellular space] <-> octadecanoate (n-C18:0) [cytosol]

175. Oxalate secretion by diffusion (OXAte)
   oxalate(2-) [cytosol] -> oxalate(2-) [extracellular space]

176. phenylacetate transport in via proton symporter (PACt2r)
   H+ [extracellular space] + phenylacetate [extracellular space] <-> H+ [cytosol] + phenylacetate [cytosol]

177. Lead (Pb+2) ABC transporter (PBt)
   ATP [cytosol] + H2O [cytosol] + Lead [cytosol] -> ADP [cytosol] + H+ [cytosol] + Lead [extracellular space] + phosphate [cytosol]
   Genes: 6666666.59080.peg.646 or 6666666.59080.peg.3959

178. L-phenylalanine reversible transport via proton symport (PHEt2r)
   H+ [extracellular space] + L-phenylalanine [extracellular space] <-> H+ [cytosol] + L-phenylalanine [cytosol]
   Genes: 6666666.59080.peg.777 and 6666666.59080.peg.234

179. phosphate transport via ABC system (PIabc), EC 3.6.3.27
   ATP [cytosol] + H2O [cytosol] + phosphate [extracellular space] -> ADP [cytosol] + H+ [cytosol] + 2 phosphate [cytosol]
   Genes: 6666666.59080.peg.4239 and 6666666.59080.peg.4241 and 6666666.59080.peg.4240 and (6666666.59080.peg.3917 or 6666666.59080.peg.4242)

180. Transport of Orthophosphate (PIt6b)
   H+ [extracellular space] + phosphate [extracellular space] <-> H+ [cytosol] + phosphate [cytosol]
   Genes: 6666666.59080.peg.3490 or 6666666.59080.peg.3983

181. PIt7ir
   3 Sodium [extracellular space] + phosphate [extracellular space] -> 3 Sodium [cytosol] + phosphate [cytosol]
   Genes: 6666666.59080.peg.4539

182. Pantothenate sodium symporter (PNTOt4)
   Sodium [extracellular space] + (R)-Pantothenate [extracellular space] -> Sodium [cytosol] + (R)-Pantothenate [cytosol]
   Genes: 6666666.59080.peg.3757

183. Diphosphate export via proton symport (PPIt2e)
   H+ [cytosol] + Diphosphate [cytosol] -> H+ [extracellular space] + Diphosphate [extracellular space]
   Genes: 6666666.59080.peg.3490 or 6666666.59080.peg.3983

184. 3-phenylpropionate transport via proton symport, reversible (PPPNt2r)
   H+ [extracellular space] + Phenylpropanoate [extracellular space] <-> H+ [cytosol] + Phenylpropanoate [cytosol]
   Genes: 6666666.59080.peg.3026

185. Transport of Pyridoxamine via Diffusion (PYDAMtr)
   Pyridoxamine [extracellular space] <-> Pyridoxamine [cytosol]
   Genes: 6666666.59080.peg.1905 or 6666666.59080.peg.2874

186. Transport of Pyridoxine via Diffusion (PYDXNtr)
   Pyridoxine [extracellular space] <-> Pyridoxine [cytosol]
   Genes: 6666666.59080.peg.1905 or 6666666.59080.peg.2874

187. Transport of Pyridoxal (PYDXtr)
   Pyridoxal [extracellular space] <-> Pyridoxal [cytosol]
   Genes: 6666666.59080.peg.1905 or 6666666.59080.peg.2874

188. L-rhamnose transport via proton symport (RMNt2)
   H+ [extracellular space] + L-Rhamnose [extracellular space] <-> H+ [cytosol] + L-Rhamnose [cytosol]
   Genes: 6666666.59080.peg.4425

189. salicin transport via PEP:Pyr PTS (SALCpts)
   Phosphoenolpyruvate [cytosol] + Salicin [extracellular space] -> pyruvate [cytosol] + Salicin 6-phosphate [cytosol]
   Genes: 6666666.59080.peg.4235 and (6666666.59080.peg.2907 or 6666666.59080.peg.4470 or 6666666.59080.peg.2879) and 6666666.59080.peg.4235 and 6666666.59080.peg.4235

190. D sorbitol transport via PEPPyr PTS (SBTpts)
   Phosphoenolpyruvate [cytosol] + D-glucitol [extracellular space] -> pyruvate [cytosol] + D-Sorbitol 6-phosphate [cytosol]
   Genes: (6666666.59080.peg.2907 or 6666666.59080.peg.4470 or 6666666.59080.peg.2879) and 6666666.59080.peg.3155 and 6666666.59080.peg.3154 and 6666666.59080.peg.3153

191. L-serine reversible transport via proton symport (SERt2r)
   H+ [extracellular space] + L-serine [extracellular space] <-> H+ [cytosol] + L-serine [cytosol]
   Genes: 6666666.59080.peg.4751 or (6666666.59080.peg.3269 or 6666666.59080.peg.4041 or 6666666.59080.peg.3614 or 6666666.59080.peg.3316)

192. sucrose transport via PEP:Pyr PTS (SUCpts)
   Phosphoenolpyruvate [cytosol] + Sucrose [extracellular space] -> pyruvate [cytosol] + Sucrose 6-phosphate [cytosol]
   Genes: 6666666.59080.peg.2907 or 6666666.59080.peg.4470 or 6666666.59080.peg.2879

193. sulfoacetate transport via ABC system (SULFACabc)
   ATP [cytosol] + H2O [cytosol] + sulfoacetate [extracellular space] -> ADP [cytosol] + H+ [cytosol] + phosphate [cytosol] + sulfoacetate [cytosol]
   Genes: 6666666.59080.peg.1142 and 6666666.59080.peg.1140 and 6666666.59080.peg.1139

194. taurine transport via ABC system (TAURabc), EC 3.6.3.36
   ATP [cytosol] + H2O [cytosol] + Taurine [extracellular space] -> ADP [cytosol] + H+ [cytosol] + phosphate [cytosol] + Taurine [cytosol]
   Genes: 6666666.59080.peg.522 or 6666666.59080.peg.523 or 6666666.59080.peg.521 or (6666666.59080.peg.1142 and 6666666.59080.peg.1140 and 6666666.59080.peg.1139)

195. Thymidine Transport in via Proton Symport Reversible (THMDt2r)
   H+ [extracellular space] + Thymidine [extracellular space] <-> H+ [cytosol] + Thymidine [cytosol]
   Genes: 6666666.59080.peg.2888 or 6666666.59080.peg.3452

196. Thymidine Transport in via Sodium Symport (THMDt4)
   Sodium [extracellular space] + Thymidine [extracellular space] -> Sodium [cytosol] + Thymidine [cytosol]
   Genes: 6666666.59080.peg.2614

197. thiamine transport via ABC system (THMabc)
   ATP [cytosol] + H2O [cytosol] + Thiamin [extracellular space] -> ADP [cytosol] + H+ [cytosol] + phosphate [cytosol] + Thiamin [cytosol]
   Genes: 6666666.59080.peg.189 and 6666666.59080.peg.187 and 6666666.59080.peg.188

198. L-threonine reversible transport via proton symport (THRt2r)
   H+ [extracellular space] + L-threonine [extracellular space] <-> H+ [cytosol] + L-threonine [cytosol]
   Genes: 6666666.59080.peg.3619

199. trehalose transport via PEP:Pyr PTS (TREpts), EC 2.7.1.69
   Phosphoenolpyruvate [cytosol] + Trehalose [extracellular space] -> pyruvate [cytosol] + alpha,alpha-Trehalose 6-phosphate [cytosol]
   Genes: 6666666.59080.peg.4783 and (6666666.59080.peg.2907 or 6666666.59080.peg.4470 or 6666666.59080.peg.2879) and 6666666.59080.peg.4783

200. L-tryptophan reversible transport via proton symport (TRPt2r)
   H+ [extracellular space] + L-tryptophan [extracellular space] <-> H+ [cytosol] + L-tryptophan [cytosol]
   Genes: 6666666.59080.peg.234 or (6666666.59080.peg.3668 or 6666666.59080.peg.4222)

201. thiosulfate transport via ABC system (TSULabc), EC 3.6.3.25
   ATP [cytosol] + H2O [cytosol] + thiosulfate(2-) [extracellular space] -> ADP [cytosol] + H+ [cytosol] + phosphate [cytosol] + thiosulfate(2-) [cytosol]
   Genes: 6666666.59080.peg.2915 or 6666666.59080.peg.2912

202. Tetradecanoate transport via proton symport (TTDCAt2)
   H+ [extracellular space] + tetradecanoate (n-C14:0) [extracellular space] -> H+ [cytosol] + tetradecanoate (n-C14:0) [cytosol]
   Genes: 6666666.59080.peg.2850

203. Tetradecanoate (Transport) (TTDCAtr)
   tetradecanoate (n-C14:0) [extracellular space] <-> tetradecanoate (n-C14:0) [cytosol]

204. Tyramine transport in via proton symport reversible (TYMt2r)
   H+ [extracellular space] + tyraminium [extracellular space] <-> H+ [cytosol] + tyraminium [cytosol]

205. L-tyrosine reversible transport via proton symport (TYRt2r)
   H+ [extracellular space] + L-tyrosine [extracellular space] <-> H+ [cytosol] + L-tyrosine [cytosol]
   Genes: 6666666.59080.peg.234 or 6666666.59080.peg.2320

206. uracil transport in via proton symport (URAt2)
   H+ [extracellular space] + uracil [extracellular space] -> H+ [cytosol] + uracil [cytosol]
   Genes: 6666666.59080.peg.2983 or 6666666.59080.peg.1214

207. Urea Transport via Facilitate Diffusion (UREAt)
   Urea [extracellular space] <-> Urea [cytosol]

208. uridine transport in via proton symport (URIt2)
   H+ [extracellular space] + Uridine [extracellular space] -> H+ [cytosol] + Uridine [cytosol]
   Genes: 6666666.59080.peg.2888 or 6666666.59080.peg.3452

209. Uridine Transport in via Sodium Symport (URIt4)
   Sodium [extracellular space] + Uridine [extracellular space] -> Sodium [cytosol] + Uridine [cytosol]
   Genes: 6666666.59080.peg.2614

210. L-valine transport via ABC system (VALabc)
   ATP [cytosol] + H2O [cytosol] + L-valine [extracellular space] -> ADP [cytosol] + H+ [cytosol] + phosphate [cytosol] + L-valine [cytosol]
   Genes: (6666666.59080.peg.3950 or 6666666.59080.peg.3947) or 6666666.59080.peg.3945 or 6666666.59080.peg.3943 or 6666666.59080.peg.3946 or 6666666.59080.peg.3944

211. L-valine reversible transport via proton symport (VALt2r)
   H+ [extracellular space] + L-valine [extracellular space] <-> H+ [cytosol] + L-valine [cytosol]
   Genes: 6666666.59080.peg.558

212. xanthine transport in via proton symport (XANt2)
   H+ [extracellular space] + Xanthine [extracellular space] -> H+ [cytosol] + Xanthine [cytosol]
   Genes: 6666666.59080.peg.673 or 6666666.59080.peg.4165 or 6666666.59080.peg.3364

213. Xanthosine transport via proton symport (periplasm) (XTSNt2r)
   H+ [extracellular space] + xanthosine [extracellular space] <-> H+ [cytosol] + xanthosine [cytosol]
   Genes: 6666666.59080.peg.2896

214. D-xylose transport via ABC system (XYLabc)
   ATP [cytosol] + H2O [cytosol] + aldehydo-D-xylose [extracellular space] -> ADP [cytosol] + H+ [cytosol] + phosphate [cytosol] + aldehydo-D-xylose [cytosol]
   Genes: 6666666.59080.peg.4070 and 6666666.59080.peg.4069 and 6666666.59080.peg.4071

215. D-Xylose Reversible Transport (XYLt)
   aldehydo-D-xylose [extracellular space] <-> aldehydo-D-xylose [cytosol]
   Genes: (6666666.59080.peg.4555) or 6666666.59080.peg.4168 or (6666666.59080.peg.3312 or 6666666.59080.peg.3429)

216. zinc transport via ABC system (ZNabc), EC 3.6.3.5
   ATP [cytosol] + H2O [cytosol] + Zinc [extracellular space] -> ADP [cytosol] + H+ [cytosol] + phosphate [cytosol] + Zinc [cytosol]
   Genes: 6666666.59080.peg.2209 and 6666666.59080.peg.2208 and 6666666.59080.peg.2210

217. Major Facilitator (Mfs) Tcdb:2.A.18.6.3 (r1144)
   L-glutamate(1-) [extracellular space] + Sodium [extracellular space] -> L-glutamate(1-) [cytosol] + Sodium [cytosol]
   Genes: 6666666.59080.peg.4164

218. Major Facilitator(MFS) TCDB:2.A.1.14.6 (r2137)
   Chloride [extracellular space] <-> Chloride [cytosol]
   Genes: 6666666.59080.peg.2885

219. L-aspartate transport via ABC system (ASPabc), EC 3.6.3.21
   L-aspartate(1-) [extracellular space] + ATP [cytosol] + H2O [cytosol] -> ADP [cytosol] + L-aspartate(1-) [cytosol] + H+ [cytosol] + phosphate [cytosol]
   Genes: 6666666.59080.peg.862 and (6666666.59080.peg.3769 or 6666666.59080.peg.864) and (6666666.59080.peg.3768 or 6666666.59080.peg.865) and (6666666.59080.peg.3770 or 6666666.59080.peg.863)

220. Aspartate transport via proton symport (2 H) (ASPt2_2)
   L-aspartate(1-) [extracellular space] + 2 H+ [extracellular space] <-> L-aspartate(1-) [cytosol] + 2 H+ [cytosol]
   Genes: 6666666.59080.peg.4024

221. Diffusion of Aspartate into Blood (ASPte)
   L-aspartate(1-) [cytosol] -> L-aspartate(1-) [extracellular space]
   Genes: 6666666.59080.peg.4609

222. L-asparate transport via proton symport (3 H) (ASPt2_3)
   L-aspartate(1-) [extracellular space] + 3 H+ [extracellular space] -> L-aspartate(1-) [cytosol] + 3 H+ [cytosol]
   Genes: 6666666.59080.peg.4675 and 6666666.59080.peg.4659

223. Citrate transport via succinate antiport (CITt7)
   Citrate [extracellular space] + Succinate [cytosol] <-> Citrate [cytosol] + Succinate [extracellular space]
   Genes: 6666666.59080.peg.819 or 6666666.59080.peg.3560 or 6666666.59080.peg.4970

224. Succinate transport via diffusion (SUCCt)
   Succinate [cytosol] <-> Succinate [extracellular space]

225. succinate transport via proton symport (2 H) (SUCCt2_2)
   2 H+ [extracellular space] + Succinate [extracellular space] -> 2 H+ [cytosol] + Succinate [cytosol]
   Genes: 6666666.59080.peg.4024

226. Succintate transport via proton symport (3 H) (SUCCt2_3)
   3 H+ [extracellular space] + Succinate [extracellular space] -> 3 H+ [cytosol] + Succinate [cytosol]
   Genes: 6666666.59080.peg.4675 and 6666666.59080.peg.4659

227. Copper transport via ABC system (Cuabc), EC 3.6.3.4
   ATP [cytosol] + Cu2+ [extracellular space] + H2O [cytosol] -> ADP [cytosol] + Cu2+ [cytosol] + H+ [cytosol] + phosphate [cytosol]
   Genes: 6666666.59080.peg.646 or 6666666.59080.peg.3959

228. Copper export via ATPase (Cut1), EC 3.6.3, 3.6.3.4
   ATP [cytosol] + Cu2+ [cytosol] + H2O [cytosol] -> ADP [cytosol] + Cu2+ [extracellular space] + H+ [cytosol] + phosphate [cytosol]
   Genes: 6666666.59080.peg.646 or 6666666.59080.peg.3959

229. Fumarate transport via diffusion (FUMt)
   Fumarate [cytosol] <-> Fumarate [extracellular space]
   Genes: 6666666.59080.peg.828 or 6666666.59080.peg.4740

230. Fumarate transport via proton symport (2 H) (FUMt2_2)
   Fumarate [extracellular space] + 2 H+ [extracellular space] -> Fumarate [cytosol] + 2 H+ [cytosol]
   Genes: 6666666.59080.peg.4024

231. H+/K+ Gastric/Non-Gastric P-ATPase And ABC ATPase (HKt), EC 3.6.3.10, 3.6.3.12
   ATP [cytosol] + H2O [cytosol] + potassium [extracellular space] -> ADP [cytosol] + H+ [extracellular space] + potassium [cytosol] + phosphate [cytosol]
   Genes: 6666666.59080.peg.901 or 6666666.59080.peg.899 or 6666666.59080.peg.900

232. potassium transport via uniport reversible (facilitated diffusion) (Kt1r)
   potassium [extracellular space] <-> potassium [cytosol]
   Genes: 6666666.59080.peg.627 or 6666666.59080.peg.4698 or 6666666.59080.peg.1008

233. potassium proton antiporter irreversible (Kt3)
   H+ [extracellular space] + potassium [cytosol] -> H+ [cytosol] + potassium [extracellular space]
   Genes: 6666666.59080.peg.4360 or 6666666.59080.peg.1581 or 6666666.59080.peg.3784

234. magnesium transport via ABC system (MG2abc), EC 3.6.3.2
   ATP [cytosol] + H2O [cytosol] + magnesium [extracellular space] -> ADP [cytosol] + H+ [cytosol] + magnesium [cytosol] + phosphate [cytosol]

235. magnesium transport in/out via permease (no H+) (MGt5)
   magnesium [cytosol] <-> magnesium [extracellular space]
   Genes: 6666666.59080.peg.4331 or 6666666.59080.peg.4328

236. nitrite transport in via proton symport, irreversible (NO2t2)
   H+ [extracellular space] + Nitrite [extracellular space] -> H+ [cytosol] + Nitrite [cytosol]
   Genes: 6666666.59080.peg.1715 or 6666666.59080.peg.1426

237. nitrate transport in via nitrite antiport (NO3t7)
   Nitrite [cytosol] + Nitrate [extracellular space] -> Nitrite [extracellular space] + Nitrate [cytosol]
   Genes: ECSE_1277 or ECSE_1558

238. propionate transporter, irreversible (PPAt2)
   propionate [cytosol] -> propionate [extracellular space]

239. propionate transport in via proton symport irreversible (PPAt2i)
   H+ [extracellular space] + propionate [extracellular space] -> H+ [cytosol] + propionate [cytosol]

240. Propionate transport via proton symport reversible (PPAt2r)
   H+ [cytosol] + propionate [cytosol] <-> H+ [extracellular space] + propionate [extracellular space]

241. L-proline transport via ABC system (PROabc)
   ATP [cytosol] + H2O [cytosol] + L-proline [extracellular space] -> ADP [cytosol] + H+ [cytosol] + phosphate [cytosol] + L-proline [cytosol]
   Genes: 6666666.59080.peg.3131 or 6666666.59080.peg.3133

242. L-Proline Reversible Transport via Proton Symport (PROt2r)
   H+ [extracellular space] + L-proline [extracellular space] <-> H+ [cytosol] + L-proline [cytosol]
   Genes: 6666666.59080.peg.4647

243. L-proline export via diffusion (PROte)
   L-proline [cytosol] -> L-proline [extracellular space]
   Genes: 6666666.59080.peg.4647

244. Na+/Proline-L Symporter (PROt4)
   Sodium [extracellular space] + L-proline [extracellular space] -> Sodium [cytosol] + L-proline [cytosol]
   Genes: 6666666.59080.peg.1225

245. D-ribose transport out via ABC system (RIBABCte)
   ATP [cytosol] + H2O [cytosol] + D-ribose [cytosol] -> ADP [cytosol] + H+ [cytosol] + phosphate [cytosol] + D-ribose [extracellular space]
   Genes: 6666666.59080.peg.4269 and 6666666.59080.peg.4267 and (6666666.59080.peg.481 or 6666666.59080.peg.4268) and 6666666.59080.peg.4266

246. D-ribose transport via ABC system (RIBabc), EC 3.6.3.17
   ATP [cytosol] + H2O [cytosol] + D-ribose [extracellular space] -> ADP [cytosol] + H+ [cytosol] + phosphate [cytosol] + D-ribose [cytosol]
   Genes: 6666666.59080.peg.4269 and 6666666.59080.peg.4267 and (6666666.59080.peg.481 or 6666666.59080.peg.4268) and 6666666.59080.peg.4266

247. sulfate transport in via proton symport (SO4t2)
   H+ [extracellular space] + sulfate [extracellular space] <-> H+ [cytosol] + sulfate [cytosol]

248. Active Transport (r1162)
   ATP [cytosol] + H2O [cytosol] + sulfate [cytosol] -> ADP [cytosol] + H+ [cytosol] + phosphate [cytosol] + sulfate [extracellular space]
   Genes: (6666666.59080.peg.2914 and 6666666.59080.peg.2912 and 6666666.59080.peg.2915 and 6666666.59080.peg.2913) or 6666666.59080.peg.2904

249. spermidine transport via ABC system (SPMDabc), EC 3.6.3.31
   ATP [cytosol] + H2O [cytosol] + Spermidine [extracellular space] -> ADP [cytosol] + H+ [cytosol] + phosphate [cytosol] + Spermidine [cytosol]
   Genes: 6666666.59080.peg.1057 and (6666666.59080.peg.1340 or 6666666.59080.peg.1680) and 6666666.59080.peg.1058 and (6666666.59080.peg.1338 or 6666666.59080.peg.1682) and (6666666.59080.peg.1681 or 6666666.59080.peg.1339) and (6666666.59080.peg.1337 or 6666666.59080.peg.1679) and 6666666.59080.peg.1059

250. spermidine excretion (cytosol to extracellular) (SPMDtex2)
   Spermidine [cytosol] -> Spermidine [extracellular space]